Reactions with no subsystem in Achromobacter xylosoxidans
Subsystem of Achromobacter xylosoxidans GCA_013282255.1 (cristalzucsd/Achromobacter_xylosoxidans), a genome-scale metabolic model of Achromobacter xylosoxidans. It holds 19 reactions and 9 genes.

- 2 H+ + 2 Superoxide anion → O2 + Hydrogen peroxide in the periplasm. Superoxide dismutase (EC 1.15.1.1), encoded by G_QKI78753__46__1 [QKI78753.1] or G_QKI78753__46__1 [QKI78753.1] or G_QKI79202__46__1 [QKI79202.1] or G_QKI79478__46__1 [QKI79478.1].
- Protein disulfide isomerase II (oxidized) + 2 Reduced glutathione → Protein disulfide isomerase II (reduced) + Oxidized glutathione in the periplasm. DsbC:glutathione thiotransferase, encoded by G_QKI76064__46__1 [QKI76064.1].
- H2O + L alanylglycine ⇌ L-Alanine + Glycine in the cytoplasm. Aminopeptidase, no gene assigned.
- 0.000714625 10-Formyltetrahydrofolate [cytoplasm] + 0.000714625 Pyridoxal 5'-phosphate [cytoplasm] + 0.000492846 Two disacharide linked murein units, tripeptide crosslinked tetrapeptide (A2pm->D-ala) (middle of chain) [periplasm] + 0.192098 L-Threonine [cytoplasm] + 0.000714625 Reduced glutathione [cytoplasm] + 0.000714625 Thiamine diphosphate [cytoplasm] + 0.000255337 Nickel [cytoplasm] + 0.000546247 Manganese [cytoplasm] + 2.24322e-05 Molybdopterin guanine dinucleotide [cytoplasm] + 0.000714625 Siroheme [cytoplasm] + 0.279582 L-Serine [cytoplasm] + 0.176177 CTP [cytoplasm] + 0.000894083 Acetyl-CoA [cytoplasm] + 0.237993 L-Arginine [cytoplasm] + 0.315858 L-Aspartate [cytoplasm] + 0.00109567 Two linked disacharide tripeptide murein units (uncrosslinked, middle of chain) [periplasm] + 0.000714625 5-Methyltetrahydrofolate [cytoplasm] + 0.00586762 NAD+ [cytoplasm] + 0.00685773 Magnesium [cytoplasm] + 0.438244 L-Methionine [cytoplasm] + 0.010287 Ammonium [cytoplasm] + 0.000714625 Chorismate [cytoplasm] + 0.000269566 Zinc [cytoplasm] + 0.000714625 Ubiquinol-8 [cytoplasm] + 0.550902 L-Tyrosine [cytoplasm] + 0.0116256 L-Cysteine [cytoplasm] + 0.000714625 S-Adenosyl-L-methionine [cytoplasm] + 0.280834 L-Tryptophan [cytoplasm] + 0.111063 L-Lysine [cytoplasm] + 75.4606 ATP [cytoplasm] + 0.000714625 5,6,7,8-Tetrahydrofolate [cytoplasm] + 0.0197853 DTTP [cytoplasm] + 0.126409 Phosphatidylethanolamine (dihexadecanoyl, n-C16:0) [periplasm] + 0.0303372 Phosphatidylglycerol (dihexadecanoyl, n-C16:0) [periplasm] + 0.302691 Glycogen [cytoplasm] + 0.0417704 DCTP [cytoplasm] + 0.00842653 Cardiolipin (tetrahexadecanoyl, n-C16:0) [periplasm] + 0.000282021 Cardiolipin (tetraoctadec-11-enoyl, n-C18:1) [periplasm] + 0.00423127 Phosphatidylethanolamine (dioctadec-11-enoyl, n-C18:1) [periplasm] + 1.97629e-05 Co2+ [cytoplasm] + 0.0834495 UTP [cytoplasm] + 0.154303 Potassium [cytoplasm] + 0.00530832 Fe2+ [cytoplasm] + 0.0197611 DATP [cytoplasm] + 0.00143246 NADP+ [cytoplasm] + 0.169985 L-Glutamate [cytoplasm] + 0.385286 L-Isoleucine [cytoplasm] + 0.000714625 Heme O [cytoplasm] + 0.00438347 Two linked disacharide tetrapeptide murein units (uncrosslinked, middle of chain) [periplasm] + 0.0839953 L-Glutamine [cytoplasm] + 0.00101551 Phosphatidylglycerol (dioctadec-11-enoyl, n-C18:1) [periplasm] + 0.00617235 Iron (Fe3+) [cytoplasm] + 2.24322e-05 Molybdopterin cytosine dinucleotide [cytoplasm] + 0.166992 L-Alanine [cytoplasm] + 0.537977 L-Phenylalanine [cytoplasm] + 0.000714625 5,10-Methylenetetrahydrofolate [cytoplasm] + 0.000560476 Copper [cytoplasm] + 0.000176253 Undecaprenyl diphosphate [cytoplasm] + 0.0152015 KDO(2)-lipid IV(A) [extracellular] + 70.457 H2O [cytoplasm] + 0.00411464 Calcium [cytoplasm] + 0.0813022 Glycine [cytoplasm] + 9.93425e-05 Malonyl CoA [cytoplasm] + 0.00443805 Two disacharide linked murein units, tetrapeptide corsslinked tetrapeptide (A2pm->D-ala) (middle of chain) [periplasm] + 0.00411464 Chloride [cytoplasm] + 0.00802618 Phosphatidylethanolamine (dihexadec-9enoyl, n-C16:1) [periplasm] + 0.00822014 L-Histidine [cytoplasm] + 2.05534e-05 [2Fe-2S] iron-sulfur cluster [cytoplasm] + 0.000714625 Riboflavin [cytoplasm] + 0.00192628 Phosphatidylglycerol (dihexadec-9-enoyl, n-C16:1) [periplasm] + 0.00342926 Sulfate [cytoplasm] + 0.106617 Putrescine [cytoplasm] + 0.17603 GTP [cytoplasm] + 6.4092e-06 Biotin [cytoplasm] + 0.000714625 Protoheme [cytoplasm] + 0.00107354 NADPH [cytoplasm] + 0.241178 L-Valine [cytoplasm] + 0.319096 L-Proline [cytoplasm] + 5.53361e-06 Molybdate [cytoplasm] + 0.000205534 [4Fe-4S] iron-sulfur cluster [cytoplasm] + 0.000144207 NADH [cytoplasm] + 0.00184585 CoA [cytoplasm] + 0.192098 L-Asparagine [cytoplasm] + 0.315858 L-Leucine [cytoplasm] + 0.00054824 Three disacharide linked murein units (tetrapeptide crosslinked tetrapeptide (A2pm->D-ala) & tetrapeptide corsslinked tetrapeptide (A2pm->D-ala)) (middle of chain) [periplasm] + 0.0417354 DGTP [cytoplasm] + 0.000714625 FAD [cytoplasm] + 0.000314051 Succinyl-CoA [cytoplasm] + 0.000535079 Cardiolipin (tetrahexadec-9-enoyl, n-C16:1) [periplasm] → 75.3772 H+ [cytoplasm] + 75.3772 ADP [cytoplasm] + 75.3741 Phosphate [cytoplasm] + 0.642056 Diphosphate [cytoplasm]. E. coli biomass objective function (iML1515) - core - with 75.37 GAM estimate, no gene assigned.
- H2O + Ala Gln ⇌ L-Glutamine + L-Alanine in the cytoplasm. Aminopeptidase, no gene assigned.
- H2O + Ala L glu L ⇌ L-Glutamate + L-Alanine in the cytoplasm. Aminopeptidase, no gene assigned.
- H2O + Ala His ⇌ L-Alanine + L-Histidine in the cytoplasm. Aminopeptidase, no gene assigned.
- H2O + Ala Leu ⇌ L-Alanine + L-Leucine in the cytoplasm. Aminopeptidase, no gene assigned.
- H2O + Ala L Thr L ⇌ L-Threonine + L-Alanine in the cytoplasm. Aminopeptidase, no gene assigned.
- H2O + Met L ala L ⇌ L-Methionine + L-Alanine in the cytoplasm. Aminopeptidase, no gene assigned.
- 0.000223 10-Formyltetrahydrofolate [cytoplasm] + 0.000223 Pyridoxal 5'-phosphate [cytoplasm] + 0.000605 Two disacharide linked murein units, tripeptide crosslinked tetrapeptide (A2pm->D-ala) (middle of chain) [periplasm] + 0.246506 L-Threonine [cytoplasm] + 0.000223 Adenosylcobalamin [cytoplasm] + 0.000223 Reduced glutathione [cytoplasm] + 0.000223 Thiamine diphosphate [cytoplasm] + 0.000307 Nickel [cytoplasm] + 0.000658 Manganese [cytoplasm] + 7e-06 Molybdopterin guanine dinucleotide [cytoplasm] + 0.000223 Siroheme [cytoplasm] + 0.209684 L-Serine [cytoplasm] + 0.129799 CTP [cytoplasm] + 0.000279 Acetyl-CoA [cytoplasm] + 0.28742 L-Arginine [cytoplasm] + 0.234232 L-Aspartate [cytoplasm] + 0.001345 Two linked disacharide tripeptide murein units (uncrosslinked, middle of chain) [periplasm] + 0.000223 5-Methyltetrahydrofolate [cytoplasm] + 0.001787 NAD+ [cytoplasm] + 0.008253 Magnesium [cytoplasm] + 0.149336 L-Methionine [cytoplasm] + 0.012379 Ammonium [cytoplasm] + 0.000223 Chorismate [cytoplasm] + 0.000324 Zinc [cytoplasm] + 0.000223 Ubiquinol-8 [cytoplasm] + 0.133993 L-Tyrosine [cytoplasm] + 0.088988 L-Cysteine [cytoplasm] + 0.000223 S-Adenosyl-L-methionine [cytoplasm] + 0.055234 L-Tryptophan [cytoplasm] + 0.333448 L-Lysine [cytoplasm] + 75.5522 ATP [cytoplasm] + 0.000223 5,6,7,8-Tetrahydrofolate [cytoplasm] + 0.024805 DTTP [cytoplasm] + 0.044164 Phosphatidylethanolamine (dihexadecanoyl, n-C16:0) [periplasm] + 0.010599 Phosphatidylglycerol (dihexadecanoyl, n-C16:0) [periplasm] + 0.154187 Glycogen [cytoplasm] + 0.025612 DCTP [cytoplasm] + 0.002944 Cardiolipin (tetrahexadecanoyl, n-C16:0) [periplasm] + 0.00118 Cardiolipin (tetraoctadec-11-enoyl, n-C18:1) [periplasm] + 0.008151 Core oligosaccharide lipid A [extracellular] + 0.017704 Phosphatidylethanolamine (dioctadec-11-enoyl, n-C18:1) [periplasm] + 2.4e-05 Co2+ [cytoplasm] + 0.140101 UTP [cytoplasm] + 0.18569 Potassium [cytoplasm] + 0.006388 Fe2+ [cytoplasm] + 0.024805 DATP [cytoplasm] + 0.000112 NADP+ [cytoplasm] + 0.255712 L-Glutamate [cytoplasm] + 0.006744 Spermidine [cytoplasm] + 0.282306 L-Isoleucine [cytoplasm] + 0.000223 Heme O [cytoplasm] + 0.005381 Two linked disacharide tetrapeptide murein units (uncrosslinked, middle of chain) [periplasm] + 0.255712 L-Glutamine [cytoplasm] + 0.004249 Phosphatidylglycerol (dioctadec-11-enoyl, n-C18:1) [periplasm] + 0.007428 Iron (Fe3+) [cytoplasm] + 7e-06 Molybdopterin cytosine dinucleotide [cytoplasm] + 0.499149 L-Alanine [cytoplasm] + 0.180021 L-Phenylalanine [cytoplasm] + 0.000223 5,10-Methylenetetrahydrofolate [cytoplasm] + 0.000223 2-Demethylmenaquinol 8 [cytoplasm] + 0.000674 Copper [cytoplasm] + 3e-06 Lipoate (protein bound) [cytoplasm] + 5.5e-05 Undecaprenyl diphosphate [cytoplasm] + 70.0288 H2O [cytoplasm] + 0.004952 Calcium [cytoplasm] + 0.595297 Glycine [cytoplasm] + 3.1e-05 Malonyl CoA [cytoplasm] + 0.005448 Two disacharide linked murein units, tetrapeptide corsslinked tetrapeptide (A2pm->D-ala) (middle of chain) [periplasm] + 0.000223 Menaquinol 8 [cytoplasm] + 0.004952 Chloride [cytoplasm] + 0.03435 Phosphatidylethanolamine (dihexadec-9enoyl, n-C16:1) [periplasm] + 0.092056 L-Histidine [cytoplasm] + 2.5e-05 [2Fe-2S] iron-sulfur cluster [cytoplasm] + 0.000223 Riboflavin [cytoplasm] + 0.008244 Phosphatidylglycerol (dihexadec-9-enoyl, n-C16:1) [periplasm] + 0.004126 Sulfate [cytoplasm] + 0.03327 Putrescine [cytoplasm] + 0.209121 GTP [cytoplasm] + 2e-06 Biotin [cytoplasm] + 0.000223 Protoheme [cytoplasm] + 0.000335 NADPH [cytoplasm] + 0.411184 L-Valine [cytoplasm] + 0.214798 L-Proline [cytoplasm] + 7e-06 Molybdate [cytoplasm] + 0.000248 [4Fe-4S] iron-sulfur cluster [cytoplasm] + 4.5e-05 NADH [cytoplasm] + 0.000168 CoA [cytoplasm] + 0.234232 L-Asparagine [cytoplasm] + 0.437778 L-Leucine [cytoplasm] + 0.000223 Enterochelin [cytoplasm] + 0.000673 Three disacharide linked murein units (tetrapeptide crosslinked tetrapeptide (A2pm->D-ala) & tetrapeptide corsslinked tetrapeptide (A2pm->D-ala)) (middle of chain) [periplasm] + 0.025612 DGTP [cytoplasm] + 0.000223 FAD [cytoplasm] + 9.8e-05 Succinyl-CoA [cytoplasm] + 0.00229 Cardiolipin (tetrahexadec-9-enoyl, n-C16:1) [periplasm] → 75.3772 H+ [cytoplasm] + 75.3772 ADP [cytoplasm] + 75.3732 Phosphate [cytoplasm] + 0.749831 Diphosphate [cytoplasm]. E. coli biomass objective function (iML1515) - WT - with 75.37 GAM estimate, no gene assigned.
- H2O + Gly Met ⇌ L-Methionine + Glycine in the cytoplasm. Aminopeptidase, no gene assigned.
- H2O + Gly Gln ⇌ L-Glutamine + Glycine in the cytoplasm. Aminopeptidase, no gene assigned.
- 2 Reduced glutathione + Glutaredoxin (oxidized) → Glutaredoxin (reduced) + Oxidized glutathione in the cytoplasm. Glutaredoxin reductase (EC 1.8.4.2), encoded by G_QKI75598__46__1 [QKI75598.1].
- Fused thiol:disulfide interchange protein (oxidized) + Reduced thioredoxin → Fused thiol:disulfide interchange protein (reduced) + Oxidized thioredoxin in the cytoplasm. DsbD reductase, encoded by G_QKI77539__46__1 [QKI77539.1] and G_QKI75598__46__1 [QKI75598.1].
- H+ + Hydrogen peroxide + NADH → NAD+ + 2 H2O in the cytoplasm. NADH peroxidase (EC 1.11.1.1), encoded by G_QKI74618__46__1 [QKI74618.1].
- Periplasmic disulfide isomerase/thiol-disulphide oxidase (oxidized) + 2 Reduced glutathione → Oxidized glutathione + Periplasmic disulfide isomerase/thiol-disulphide oxidase (reduced) in the periplasm. DsbG:glutathione thiotransferase, encoded by G_QKI74845__46__1 [QKI74845.1].
- Pyruvate + H+ + Hydroxylamine → H2O + Pyruvic oxime in the periplasm. Pyruvate oximation, spontaneous (no gene).
- O2 + Pyruvic oxime → Pyruvate + 2 H+ + Nitrite in the periplasm. Pyruvic oxime dioxygenase, encoded by G_QKI77845__46__1 [QKI77845.1].